One subsystem of B_producta (DriesClose/Validation-PaRMMoSaHN), a genome-scale metabolic model of an organism or community that the file does not name: 29 reactions and 11 genes.

1. L-threo-3-Methylaspartate carboxy-aminomethylmutase, EC 5.4.99.1
   L-threo-3-Methylaspartate <=> L-Glutamate  (cytosol)
   Genes: OCPOBL_11330 and OCPOBL_11340

2. L-Glutamate:NAD+ oxidoreductase (deaminating), EC 1.4.1.3
   H2O + NAD + L-Glutamate <=> H+ + NH3 + NADH + 2-Oxoglutarate  (cytosol)
   Genes: OCPOBL_28520

3. acetyl-CoA:oxaloacetate C-acetyltransferase (thioester-hydrolysing), EC 2.3.3.3, 2.3.3.16, 2.3.3.1, 4.1.3.7
   H2O + Acetyl-CoA + Oxaloacetate => H+ + CoA + Citrate  (cytosol)
   Genes: OCPOBL_08480

4. citrate hydroxymutase, EC 4.2.1.3, 4.2.1.4
   Citrate <=> Isocitrate  (cytosol)
   Genes: OCPOBL_16570

5. Isocitrate:NADP+ oxidoreductase (decarboxylating), EC 1.1.1.42
   NADP + Isocitrate => CO2 + 2-Oxoglutarate + NADPH  (cytosol)
   Genes: OCPOBL_08470

6. Isocitrate:NADP+ oxidoreductase (decarboxylating), EC 1.1.1.42
   NADP + Isocitrate <=> H+ + NADPH + Oxalosuccinate  (cytosol)
   Genes: OCPOBL_08470

7. oxalosuccinate carboxy-lyase (2-oxoglutarate-forming), EC 1.1.1.42
   H+ + Oxalosuccinate => CO2 + 2-Oxoglutarate  (cytosol)
   Genes: OCPOBL_08470

8. Isocitrate:NADP+ oxidoreductase, EC 1.1.1.42
   NADP + D-threo-Isocitric acid <=> H+ + NADPH + Oxalosuccinate  (cytosol)
   Genes: OCPOBL_08470

9. Isocitrate:NADP+ oxidoreductase, EC 1.1.1.42
   NADP + D-erythro-Isocitric acid <=> H+ + NADPH + Oxalosuccinate  (cytosol)
   Genes: OCPOBL_08470

10. isocitrate hydro-lyase (cis-aconitate-forming), EC 4.2.1.3, 4.2.1.4
   Isocitrate <=> H2O + cis-Aconitate  (cytosol)
   Genes: OCPOBL_16570

11. citrate hydro-lyase (cis-aconitate-forming), EC 4.2.1.3, 4.2.1.4
   Citrate <=> H2O + cis-Aconitate  (cytosol)
   Genes: OCPOBL_16570

12. isocitrate hydro-lyase (cis-aconitate-forming), EC 4.2.1.3, 4.2.1.4
   D-threo-Isocitric acid <=> H2O + cis-Aconitate  (cytosol)
   Genes: OCPOBL_16570

13. isocitrate hydro-lyase (cis-aconitate-forming), EC 4.2.1.3, 4.2.1.4
   D-erythro-Isocitric acid <=> H2O + cis-Aconitate  (cytosol)
   Genes: OCPOBL_16570

14. citrate hydroxymutase, EC 4.2.1.3, 4.2.1.4
   Citrate <=> D-threo-Isocitric acid  (cytosol)
   Genes: OCPOBL_16570

15. Isocitrate:NADP+ oxidoreductase (decarboxylating), EC 1.1.1.42
   NADP + D-threo-Isocitric acid => CO2 + 2-Oxoglutarate + NADPH  (cytosol)
   Genes: OCPOBL_08470

16. citrate hydroxymutase, EC 4.2.1.3, 4.2.1.4
   Citrate <=> D-erythro-Isocitric acid  (cytosol)
   Genes: OCPOBL_16570

17. Isocitrate:NADP+ oxidoreductase (decarboxylating), EC 1.1.1.42
   NADP + D-erythro-Isocitric acid => CO2 + 2-Oxoglutarate + NADPH  (cytosol)
   Genes: OCPOBL_08470

18. (S)-malate hydro-lyase (fumarate-forming), EC 4.2.1.2
   L-Malate <=> H2O + Fumarate  (cytosol)
   Genes: OCPOBL_10285

19. fumarate reductase, EC 1.3.5.1
   Fumarate + Menaquinol 8 => Succinate + Menaquinone 8  (cytosol)
   Genes: OCPOBL_18900

20. Succinate:CoA ligase (ADP-forming), EC 6.2.1.5
   ATP + CoA + Succinate <=> Phosphate + ADP + Succinyl-CoA  (cytosol)

21. fumarate reductase complex (i.e. FRD, involved in anaerobic respiration, repressed in aerobic respiration), EC 1.3.5.1
   Succinate + Ubiquinone-8 => Fumarate + Ubiquinol-8  (cytosol)
   Genes: OCPOBL_14035

22. fumarate reductase, EC 1.3.5.1
   Fumarate + 2-Demethylmenaquinol 8 => Succinate + 2-Demethylmenaquinone 8  (cytosol)
   Genes: OCPOBL_18900

23. Succinic dehydrogenase, EC 1.3.5.1
   Succinate + Ubiquinone-6 => Fumarate + Ubiquinol-6  (cytosol)
   Genes: OCPOBL_14035

24. succinate dehydrogenase (menaquinol 7:0 proton), EC 1.3.5.1
   Fumarate [cytosol] + mql7 [extracellular space] <=> Succinate [cytosol] + Menaquinone 7 [extracellular space]
   Genes: OCPOBL_18900

25. succinate dehydrogenase (methylmenaquinol 7: 0proton), EC 1.3.5.1
   Fumarate [cytosol] + methymenaquinol 7 [extracellular space] => Succinate [cytosol] + methylmenaquinone 7 [extracellular space]
   Genes: OCPOBL_18900

26. Propanoyl-CoA:carbon-dioxide ligase (ADP-forming), EC 6.4.1.3
   ATP + H2CO3 + Propionyl-CoA => Phosphate + H+ + ADP + D-methylmalonyl-CoA  (cytosol)
   Genes: OCPOBL_06145

27. Itaconate:CoA ligase (ADP-forming), EC 6.2.1.5
   H+ + ATP + CoA + Itaconate <=> Phosphate + ADP + Itaconyl-CoA  (cytosol)

28. L-threo-3-Methylaspartate ammonia-lyase, EC 4.3.1.2
   L-threo-3-Methylaspartate <=> NH3 + Mesaconate  (cytosol)
   Genes: OCPOBL_11325

29. butanoyl-CoA:carbon-dioxide ligase (ADP-forming), EC 6.4.1.3
   4 H+ + ATP + H2CO3 + Butyryl-CoA => Phosphate + ADP + Ethylmalonyl-CoA  (cytosol)
   Genes: OCPOBL_06145

Subsystem: methylaspartate cycle